Bile acid metabolism in Escherichia coli KTE10
Subsystem of AGORA2 Escherichia coli KTE10, a genome-scale metabolic model of Escherichia coli KTE10, version 2.01. It holds 6 reactions and 2 genes.

1. 7-alpha-hydroxysteroid dehydrogenase (7AHSDH)
   Cholate + Nicotinamide adenine dinucleotide ⇌ 3alpha,12alpha-Dihydroxy-7-oxo-5beta-cholanate + proton + Nicotinamide adenine dinucleotide - reduced  (cytosol)

2. 7-alpha hydroxysteroid dehydrogenase, NAD+ dependent, cholate specific, periplasmatic (7AHSDHepp)
   Cholate [periplasm] + Nicotinamide adenine dinucleotide [cytosol] ⇌ 3alpha,12alpha-Dihydroxy-7-oxo-5beta-cholanate [periplasm] + proton [cytosol] + Nicotinamide adenine dinucleotide - reduced [cytosol]

3. 7-alpha hydroxysteroid dehydrogenase, NAD+ dependent, chenodeoxycholate specific, periplasmatic (CDCA7aHSDHepp)
   chenodeoxycholate [periplasm] + Nicotinamide adenine dinucleotide [cytosol] ⇌ 7-Dehydrochenodeoxycholate [periplasm] + proton [cytosol] + Nicotinamide adenine dinucleotide - reduced [cytosol]

4. Glycodeoxycholate hydrolysis by bile salt hydrolase (EC 3.5.1.24), periplasmatic (GDCABSHepp)
   Glycodeoxycholic Acid + Water → deoxycholic acid + Glycine + proton  (periplasm)

5. rxn03289 (HC01459OR)
   3alpha,7alpha,12alpha,24-Tetrahydroxy-5beta-cholestanoyl-CoA + Nicotinamide adenine dinucleotide ⇌ 3alpha,7alpha,12alpha-trihydroxy-24-oxo-5beta-cholestan-26-oyl-CoA(4-) + proton + Nicotinamide adenine dinucleotide - reduced  (cytosol)
   Genes: WCM_RS01740 or WCM_RS17345

6. Taurodeoxycholate hydrolysis by bile salt hydrolase (EC 3.5.1.24), periplasmatic (TDCABSHepp)
   Water + Taurodeoxycholic acid → deoxycholic acid + Taurine  (periplasm)

Genes: WCM_RS01740, WCM_RS17345